Cardiolipin Biosynthesis CL(i-12:0/17:0/i-17:0/i-21:0) (SMP0665279)

Organism: Rattus norvegicus
Category: Metabolite Pathway / Metabolic
Propagated by homology from SMP0224770

Summary
Cardiolipin (CL) is an important component of the inner mitochondrial membrane where it constitutes about 20% of the total lipid composition. It is essential for the optimal function of numerous enzymes that are involved in mitochondrial energy metabolism (Wikipedia). Cardiolipin biosynthesis occurs mainly in the mitochondria, but there also exists an alternative synthesis route for CDP-diacylglycerol that takes place in the endoplasmic reticulum. This second route may supplement this pathway. All membrane-localized enzymes are coloured dark green in the image. First, dihydroxyacetone phosphate (or glycerone phosphate) from glycolysis is used by the cytosolic enzyme glycerol-3-phosphate dehydrogenase [NAD(+)] to synthesize sn-glycerol 3-phosphate. Second, the mitochondrial outer membrane enzyme glycerol-3-phosphate acyltransferase esterifies an acyl-group to the sn-1 position of sn-glycerol 3-phosphate to form 1-acyl-sn-glycerol 3-phosphate (lysophosphatidic acid or LPA). Third, the enzyme 1-acyl-sn-glycerol-3-phosphate acyltransferase converts LPA into phosphatidic acid (PA or 1,2-diacyl-sn-glycerol 3-phosphate) by esterifying an acyl-group to the sn-2 position of the glycerol backbone. PA is then transferred to the inner mitochondrial membrane to continue cardiolipin synthesis. Fourth, magnesium-dependent phosphatidate cytidylyltransferase catalyzes the conversion of PA into CDP-diacylglycerol. Fifth, CDP-diacylglycerol--glycerol-3-phosphate 3-phosphatidyltransferase synthesizes phosphatidylglycerophosphate (PGP). Sixth, phosphatidylglycerophosphatase and protein-tyrosine phosphatase dephosphorylates PGP to form phosphatidylglycerol (PG). Last, cardiolipin synthase catalyzes the synthesis of cardiolipin by transferring a phosphatidyl group from a second CDP-diacylglycerol to PG. It requires a divalent metal cation cofactor.

References
PMID 15057822, PMID 22673903, PMID 15489334, PMID 15632090